Ubiquinone and other terpenoid-quinone biosynthesis in Propionibacterium avidum 44067
Subsystem of AGORA 1.03 Propionibacterium avidum 44067, a genome-scale metabolic model of Propionibacterium avidum 44067. It holds 20 reactions and 9 genes.

- 4-hydroxybenzoate + all-trans-Octaprenyl diphosphate -> 3-Octaprenyl-4-hydroxybenzoate + Diphosphate in the cytosol. Hydroxybenzoate octaprenyltransferase (EC 2.5.1.39), encoded by unknown gene.
- 3-Octaprenyl-4-hydroxybenzoate + H+ -> 2-Octaprenylphenol + CO2 in the cytosol. Octaprenyl-hydroxybenzoate decarboxylase (EC 4.1.1.98), encoded by unknown gene.
- 2-Octaprenylphenol + 2 ATP + 3 H2O + NAD+ -> 2-Octaprenyl-6-hydroxyphenol + 2 ADP + 3 H+ + NADH + 2 phosphate in the cytosol. 2-Octaprenylphenol hydroxylase (anaerobic), no gene assigned.
- 2-Octaprenyl-6-hydroxyphenol + S-Adenosyl-L-methionine -> 2-Octaprenyl-6-methoxyphenol + S-Adenosyl-L-homocysteine + H+ in the cytosol. 2-octaprenyl-6-hydroxyphenol methylase (EC 2.1.1.222), encoded by unknown gene.
- 2-Octaprenyl-6-methoxyphenol + 2 ATP + 3 H2O + NAD+ -> 2-Octaprenyl-6-methoxy-1,4-benzoquinol + 2 ADP + 3 H+ + NADH + 2 phosphate in the cytosol. 2-octaprenyl-6-methoxyphenol hydroxylase (anaerobic), no gene assigned.
- 2-Octaprenyl-6-methoxy-1,4-benzoquinol + S-Adenosyl-L-methionine -> 2-Octaprenyl-3-methyl-6-methoxy- 1,4-benzoquinol + S-Adenosyl-L-homocysteine + H+ in the cytosol. 2-Octaprenyl-6-methoxy-benzoquinol methylase (EC 2.1.1.201), no gene assigned.
- 2-Octaprenyl-3-methyl-6-methoxy- 1,4-benzoquinol + 2 ATP + 3 H2O + NAD+ -> 2-Octaprenyl-3-methyl-5-hydroxy-6-methoxy-1,4-benzoquinol + 2 ADP + 3 H+ + NADH + 2 phosphate in the cytosol. 2-Octaprenyl-3-methyl-6-methoxy-1,4-benzoquinol hydroxylase (anaerobic), no gene assigned.
- 2-Octaprenyl-3-methyl-5-hydroxy-6-methoxy-1,4-benzoquinol + S-Adenosyl-L-methionine -> S-Adenosyl-L-homocysteine + H+ + Ubiquinol-8 in the cytosol. 3-Dimethylubiquinonol 3-methyltransferase (EC 2.1.1.64), no gene assigned.
- S-Adenosyl-L-homocysteine + H+ + Menaquinone 7 -> 2-Demethylmenaquinone 7 + S-Adenosyl-L-methionine in the cytosol. S-adenosylmethione:2-demthylmenaquinone methyltransferase (menaquinone 7), reversed, encoded by unknown gene.
- 2-Demethylmenaquinone 7 + CO2 + NADH + Diphosphate -> 1,4-Dihydroxy-2-naphthoate + all-trans-Heptaprenyl diphosphate + NAD+ in the cytosol. 1,4-dihydroxy-2-naphthoate polyprenyltransferase, encoded by unknown gene.
- 1,4-Dihydroxy-2-naphthoate + Phytyl diphosphate <-> CO2 + Demethylphylloquinone + H+ + Diphosphate in the cytosol. 1,4-dihydroxy-2-naphthoate octaprenyltransferase (EC 2.5.1.74), encoded by g.30858.CDS.590.
- 1,4-Dihydroxy-2-naphthoate + all-trans-Octaprenyl diphosphate -> 2-Demethylmenaquinone 8 + CO2 + H+ + Diphosphate in the cytosol. 1,4-dihydroxy-2-naphthoate octaprenyltransferase, encoded by 1170318.3.peg.257.
- 2-Demethylmenaquinone 8 + S-Adenosyl-L-methionine <-> S-Adenosyl-L-homocysteine + H+ + Menaquinone 8 in the cytosol. S-adenosylmethione:2-demthylmenaquinone methyltransferase (menaquinone 8), encoded by unknown gene.
- 1,4-Dihydroxy-2-naphthoate + H+ + all-trans-Octaprenyl diphosphate -> 2-Demethylmenaquinol 8 + CO2 + Diphosphate in the cytosol. 1,4-dihydroxy-2-naphthoate octaprenyltransferase (EC 2.5.1.74), encoded by g.30858.CDS.590.
- chorismate <-> Isochorismate in the cytosol. isochorismate synthase (EC 5.4.4.2), encoded by 1170318.3.peg.1339 or 1170318.3.peg.266.
- 2-Oxoglutarate + H+ + Isochorismate -> 2-Succinyl-5-enolpyruvyl-6-hydroxy-3-cyclohexene-1-carboxylate + CO2 in the cytosol. 2-succinyl-5-enolpyruvyl-6-hydroxy-3-cyclohexene-1-carboxylic-acid synthase, encoded by 1170318.3.peg.1341.
- 2-Succinyl-6-hydroxy-2,4-cyclohexadiene-1-carboxylate -> H2O + o-Succinylbenzoate in the cytosol. O-succinylbenzoate-CoA synthase (EC 4.2.1.113), encoded by 1170318.3.peg.1342.
- ATP + CoA + o-Succinylbenzoate -> AMP + Diphosphate + O-Succinylbenzoyl-CoA in the cytosol. o-succinylbenzoate-CoA ligase (EC 6.2.1.26), encoded by 1170318.3.peg.1338.
- H+ + O-Succinylbenzoyl-CoA -> 1,4-Dihydroxy-2-naphthoyl-CoA + H2O in the cytosol. 1,4-dihydroxy-2-naphthoyl-CoA synthase, encoded by 1170318.3.peg.1337.
- O-Succinylbenzoyl-CoA -> CoA + 1,4-Dihydroxy-2-naphthoate in the cytosol. naphthoate synthase (EC 4.1.3.36), encoded by g.30858.CDS.1890.

Genes: g.30858.CDS.590, 1170318.3.peg.257, 1170318.3.peg.1337, 1170318.3.peg.1339, 1170318.3.peg.266, g.30858.CDS.1890, 1170318.3.peg.1341, 1170318.3.peg.1338, 1170318.3.peg.1342